EMBL GEMs Alloprevotella rava F0323: Citric Acid Cycle
Organism: Alloprevotella rava F0323
4 reactions and 4 genes.
The model file names no subsystems; reactions are grouped by the subsystem or pathway that their identifiers have in BiGG, VMH, KEGG or MetaCyc, so a group may be only a fragment of its pathway.

1. Oxoglutarate dehydrogenase (dihydrolipoamide S-succinyltransferase) (AKGDb), EC 2.3.1.61
   CoA + S Succinyldihydrolipoamide => Succinyl-CoA + Dihydrolipoamide  (cytosol)

2. Fumarase (FUM), EC 4.2.1.2
   Fumarate + H2O <=> L-Malate  (cytosol)
   Genes: WP_009348098.1

3. Malate dehydrogenase (MDH), EC 1.1.1.37
   L-Malate + NAD+ <=> H+ + NADH + Oxaloacetate  (cytosol)
   Genes: WP_009347955.1 or WP_009348110.1

4. 2 oxoglutarate decarboxylase (OXGDC), EC 4.1.1.71
   2-Oxoglutarate + H+ => CO2 + Succinic semialdehyde  (cytosol)
   Genes: WP_009348054.1

Genes: WP_009348098.1, WP_009347955.1, WP_009348110.1, WP_009348054.1